Metabolic pathways - Pluralibacter gergoviae (part 11 of 11)
KEGG pathway pge01100
Organism: Pluralibacter gergoviae (Prokaryotes > Bacteria > Enterobacteria > Pluralibacter)
Derived from the reference map by orthology, which does not show that the pathway is active here.

## Further reactions
- MurAc(oyl-L-Ala-D-gamma-Glu-L-Lys-D-Ala-D-Ala)-diphospho-undecaprenol <=> Undecaprenyl-diphospho-N-acetylmuramoyl-(N-acetylglucosamine)-L-alanyl-gamma-D-glutamyl-L-lysyl-D-alanyl-D-alanine. MurAc(oyl-L-Ala-D-gamma-Glu-L-Lys-D-Ala-D-Ala)-diphospho-undecaprenol + UDP-N-acetyl-alpha-D-glucosamine <=> Undecaprenyl-diphospho-N-acetylmuramoyl-(N-acetylglucosamine)-L-alanyl-gamma-D-glutamyl-L-lysyl-D-alanyl-D-alanine + UDP (R05662, EC 2.4.1.227). Catalysed by UDP-N-acetylglucosamine--N-acetylmuramyl-(pentapeptide) pyrophosphoryl-undecaprenol N-acetylglucosamine transferase: murG.
- XTP <=> Xanthosine 5'-phosphate. XTP + H2O <=> Xanthosine 5'-phosphate + Diphosphate (R02720, EC 3.6.1.66). Catalysed by XTP/dITP diphosphohydrolase: LG71_08575.
- Pantetheine <=> Pantetheine 4'-phosphate. ATP + Pantetheine <=> ADP + Pantetheine 4'-phosphate (R02971, EC 2.7.1.33). Catalysed by type I pantothenate kinase: LG71_01940.
- UDP-N-acetylmuramoyl-L-alanine <=> UDP-N-acetylmuramate. ATP + UDP-N-acetylmuramate + L-Alanine <=> ADP + Orthophosphate + UDP-N-acetylmuramoyl-L-alanine (R03193, EC 6.3.2.8). Catalysed by UDP-N-acetylmuramate--alanine ligase: LG71_24630.
- O-Acetyl-L-homoserine <=> L-Cystathionine. O-Acetyl-L-homoserine + L-Cysteine <=> L-Cystathionine + Acetate (R03217, EC 2.5.1.48). Catalysed by cystathionine gamma-synthase: LG71_04695.
- 4-Trimethylammoniobutanal <=> 4-Trimethylammoniobutanoate. 4-Trimethylammoniobutanal + NAD+ + H2O <=> 4-Trimethylammoniobutanoate + NADH + H+ (R03283, EC 1.2.1.3). Catalysed by aldehyde dehydrogenase (NAD+): LG71_16175.
- 3-Hydroxyphenylacetate <=> 3,4-Dihydroxyphenylacetate. 3-Hydroxyphenylacetate + Oxygen + NADH + H+ <=> 3,4-Dihydroxyphenylacetate + NAD+ + H2O (R03299, EC 1.14.14.9). Catalysed by 4-hydroxyphenylacetate 3-monooxygenase: LG71_25560; flavin reductase (NADH): hpaC.
- 2-Carboxy-2,5-dihydro-5-oxofuran-2-acetate <=> 3-Carboxy-cis,cis-muconate (R03307, EC 5.5.1.2). Catalysed by 3-carboxy-cis,cis-muconate cycloisomerase: LG71_16105.
- 3-Carboxy-cis,cis-muconate <=> 3,4-Dihydroxybenzoate. 3,4-Dihydroxybenzoate + Oxygen <=> 3-Carboxy-cis,cis-muconate (R01631, EC 1.13.11.3). Catalysed by protocatechuate 3,4-dioxygenase, alpha subunit: LG71_17695; protocatechuate 3,4-dioxygenase, beta subunit: LG71_17690.
- (R)-3-(4-Hydroxyphenyl)lactate <=> 3-(4-Hydroxyphenyl)pyruvate. (R)-3-(4-Hydroxyphenyl)lactate + NAD+ <=> 3-(4-Hydroxyphenyl)pyruvate + NADH + H+ (R03337, EC 1.1.1.237). Catalysed by hydroxycarboxylate dehydrogenase B: LG71_13660.
- (R)-3-(4-Hydroxyphenyl)lactate <=> 3-(4-Hydroxyphenyl)pyruvate. (R)-3-(4-Hydroxyphenyl)lactate + NADP+ <=> 3-(4-Hydroxyphenyl)pyruvate + NADPH + H+ (R03339, EC 1.1.1.237). Catalysed by hydroxycarboxylate dehydrogenase B: LG71_13660.
- 3-(2,3-Dihydroxyphenyl)propanoate <=> 2-Hydroxy-6-oxonona-2,4-diene-1,9-dioate. 3-(2,3-Dihydroxyphenyl)propanoate + Oxygen <=> 2-Hydroxy-6-oxonona-2,4-diene-1,9-dioate (R04376, EC 1.13.11.16). Catalysed by 2,3-dihydroxyphenylpropionate 1,2-dioxygenase: mhpB.
- 2-Carboxy-2,5-dihydro-5-oxofuran-2-acetate <=> 2-Oxo-2,3-dihydrofuran-5-acetate. 2-Carboxy-2,5-dihydro-5-oxofuran-2-acetate <=> 2-Oxo-2,3-dihydrofuran-5-acetate + CO2 (R03470, EC 4.1.1.44). Catalysed by 4-carboxymuconolactone decarboxylase: LG71_16115.
- 2',3'-Cyclic AMP <=> 3'-AMP. 2',3'-Cyclic AMP + H2O <=> 3'-AMP (R03537, EC 3.1.4.16). Catalysed by 2',3'-cyclic-nucleotide 2'-phosphodiesterase / 3'-nucleotidase: cpdB (LG71_07210).
- 3'-AMP <=> Adenosine. 3'-AMP + H2O <=> Adenosine + Orthophosphate (R01562, EC 3.1.3.6). Catalysed by 2',3'-cyclic-nucleotide 2'-phosphodiesterase / 3'-nucleotidase: cpdB; 5'/3'-nucleotidase: LG71_04045, surE.
- 2',3'-Cyclic UMP <=> 3'-UMP. 2',3'-Cyclic UMP + H2O <=> 3'-UMP (R03538, EC 3.1.4.16). Catalysed by 2',3'-cyclic-nucleotide 2'-phosphodiesterase / 3'-nucleotidase: cpdB.
- 3'-UMP <=> Uridine. 3'-UMP + H2O <=> Uridine + Orthophosphate (R01877, EC 3.1.3.6). Catalysed by 2',3'-cyclic-nucleotide 2'-phosphodiesterase / 3'-nucleotidase: cpdB; 5'/3'-nucleotidase: LG71_04045, surE.
- Cyanate <=> Carbamate. Cyanate + H+ + HCO3- <=> CO2 + Carbamate (R03546, EC 4.2.1.104). Catalysed by cyanate lyase: LG71_03870.
- Carbamate <=> Carbamoyl phosphate. ATP + Carbamate <=> ADP + Carbamoyl phosphate (R01395, EC 2.7.2.2, 6.3.5.5). Catalysed by carbamate kinase: LG71_13855; carbamoyl-phosphate synthase large subunit: carB; carbamoyl-phosphate synthase small subunit: LG71_24850.
- L-Selenocysteine <=> L-Alanine + Hydrogen selenide. L-Selenocysteine + Reduced acceptor <=> Hydrogen selenide + L-Alanine + Acceptor (R03599, EC 4.4.1.16). Catalysed by cysteine desulfurase / selenocysteine lyase: LG71_15400, LG71_15565.
- Hydrogen selenide <=> Selenophosphoric acid. ATP + Hydrogen selenide + H2O <=> AMP + Selenophosphoric acid + Orthophosphate (R03595, EC 2.7.9.3). Catalysed by selenide, water dikinase: LG71_18520.
- Selenophosphoric acid <=> L-Selenocysteinyl-tRNA(Sec). L-Seryl-tRNA(Sec) + Selenophosphoric acid <=> L-Selenocysteinyl-tRNA(Sec) + Orthophosphate (R08219, EC 2.9.1.1). Catalysed by L-seryl-tRNA(Ser) seleniumtransferase: LG71_00180, LG71_02180.
- Linoleate <=> Phosphatidylcholine. Phosphatidylcholine + H2O <=> 1-Acyl-sn-glycero-3-phosphocholine + Linoleate (R07064, EC 3.1.1.4). Catalysed by phospholipase A1/A2: LG71_05065.
- Glutaminyl-tRNA <=> L-Glutamine. ATP + L-Glutamine + tRNA(Gln) <=> AMP + Diphosphate + Glutaminyl-tRNA (R03652, EC 6.1.1.18). Catalysed by glutaminyl-tRNA synthetase: LG71_21585.
- 2-Dehydro-3-deoxy-L-fuconate <=> L-Fuconate. L-Fuconate <=> 2-Dehydro-3-deoxy-L-fuconate + H2O (R03688, EC 4.2.1.68). Catalysed by L-fuconate dehydratase: LG71_02980.
- Aminoacetone <=> Methylglyoxal. Aminoacetone + H2O + Oxygen <=> Methylglyoxal + Ammonia + Hydrogen peroxide (R02529, EC 1.4.3.21). Catalysed by primary-amine oxidase: tynA.
- Phylloquinone <=> Phylloquinol. Phylloquinone + NADH + H+ <=> Phylloquinol + NAD+ (R03816, EC 1.6.5.2). Catalysed by NAD(P)H dehydrogenase (quinone): LG71_26210; NAD(P)H dehydrogenase (quinone): LG71_19290; NAD(P)H dehydrogenase (quinone): LG71_07200.
- 2',3'-Cyclic CMP <=> 3'-CMP. 2',3'-Cyclic CMP + H2O <=> 3'-CMP (R03929, EC 3.1.4.16). Catalysed by 2',3'-cyclic-nucleotide 2'-phosphodiesterase / 3'-nucleotidase: cpdB.
- 3'-CMP <=> Cytidine. 3'-CMP + H2O <=> Cytidine + Orthophosphate (R02370, EC 3.1.3.6). Catalysed by 2',3'-cyclic-nucleotide 2'-phosphodiesterase / 3'-nucleotidase: cpdB; 5'/3'-nucleotidase: LG71_04045, surE.
- 3-Hydroxyisovaleryl-CoA <=> 3-Methylcrotonyl-CoA. 3-Hydroxyisovaleryl-CoA <=> 3-Methylcrotonyl-CoA + H2O (R04137, EC 4.2.1.17). Catalysed by enoyl-CoA hydratase: LG71_17835; 3-hydroxyacyl-CoA dehydrogenase / enoyl-CoA hydratase / 3-hydroxybutyryl-CoA epimerase: fadJ; 3-hydroxyacyl-CoA dehydrogenase / enoyl-CoA hydratase / 3-hydroxybutyryl-CoA epimerase / enoyl-CoA isomerase: fadB.
- 2-Aminoethylphosphonate <=> Phosphonoacetaldehyde. 2-Aminoethylphosphonate + Pyruvate <=> Phosphonoacetaldehyde + L-Alanine (R04152, EC 2.6.1.37). Catalysed by 2-aminoethylphosphonate-pyruvate transaminase: LG71_04010.
- Globoside <=> alpha-D-Galactosyl-(1->4)-beta-D-galactosyl-(1->4)-beta-D-glucosyl-(1<->1)-ceramide. alpha-D-Galactosyl-(1->4)-beta-D-galactosyl-(1->4)-beta-D-glucosyl-(1<->1)-ceramide + N-Acetyl-D-galactosamine <=> Globoside + H2O (R04184, EC 3.2.1.52). Catalysed by hexosaminidase: LG71_00090.
- alpha-D-Galactosyl-(1->4)-beta-D-galactosyl-(1->4)-beta-D-glucosyl-(1<->1)-ceramide <=> Lactosylceramide. alpha-D-Galactosyl-(1->4)-beta-D-galactosyl-(1->4)-beta-D-glucosyl-(1<->1)-ceramide + H2O <=> D-Galactose + Lactosylceramide (R03618, EC 3.2.1.22). Catalysed by alpha-galactosidase: LG71_04565.
- (2S,3S)-3-Hydroxy-2-methylbutanoyl-CoA <=> 2-Methylacetoacetyl-CoA. (2S,3S)-3-Hydroxy-2-methylbutanoyl-CoA + NAD+ <=> 2-Methylacetoacetyl-CoA + NADH + H+ (R04203, EC 1.1.1.35). Catalysed by 3-hydroxyacyl-CoA dehydrogenase / enoyl-CoA hydratase / 3-hydroxybutyryl-CoA epimerase: fadJ; 3-hydroxyacyl-CoA dehydrogenase / enoyl-CoA hydratase / 3-hydroxybutyryl-CoA epimerase / enoyl-CoA isomerase: fadB.
- (2S,3S)-3-Hydroxy-2-methylbutanoyl-CoA <=> 2-Methylbut-2-enoyl-CoA. (2S,3S)-3-Hydroxy-2-methylbutanoyl-CoA <=> 2-Methylbut-2-enoyl-CoA + H2O (R04204, EC 4.2.1.17). Catalysed by enoyl-CoA hydratase: LG71_17835; 3-hydroxyacyl-CoA dehydrogenase / enoyl-CoA hydratase / 3-hydroxybutyryl-CoA epimerase: fadJ; 3-hydroxyacyl-CoA dehydrogenase / enoyl-CoA hydratase / 3-hydroxybutyryl-CoA epimerase / enoyl-CoA isomerase: fadB.
- 2-Methylbut-2-enoyl-CoA <=> (S)-2-Methylbutanoyl-CoA. (S)-2-Methylbutanoyl-CoA + Acceptor <=> 2-Methylbut-2-enoyl-CoA + Reduced acceptor (R03172, EC 1.3.8.7). Catalysed by acyl-CoA dehydrogenase: LG71_13510.
- N-Acetyl-D-galactosaminyl-(N-acetylneuraminyl)-D-galactosyl-D-glucosylceramide <=> GM3. N-Acetyl-D-galactosaminyl-(N-acetylneuraminyl)-D-galactosyl-D-glucosylceramide + H2O <=> GM3 + N-Acetyl-D-galactosamine (R04586, EC 3.2.1.52). Catalysed by hexosaminidase: LG71_00090.
- 3-(3-Hydroxyphenyl)propanoic acid <=> 3-(2,3-Dihydroxyphenyl)propanoate. 3-(3-Hydroxyphenyl)propanoic acid + Oxygen + NADH + H+ <=> 3-(2,3-Dihydroxyphenyl)propanoate + H2O + NAD+ (R06786, EC 1.14.13.127). Catalysed by 3-(3-hydroxy-phenyl)propionate hydroxylase: mhpA.
- 5-Hydroxyindoleacetaldehyde <=> 5-Hydroxyindoleacetate. 5-Hydroxyindoleacetaldehyde + NAD+ + H2O <=> 5-Hydroxyindoleacetate + H+ + NADH (R04903, EC 1.2.1.3). Catalysed by aldehyde dehydrogenase (NAD+): LG71_16175.
- L-Selenocysteine <=> L-Selenocystathionine. O-Phosphorylhomoserine + L-Selenocysteine <=> L-Selenocystathionine + Orthophosphate (R04944, EC 2.5.1.48). Catalysed by cystathionine gamma-synthase: LG71_04695.
- L-Selenocystathionine <=> Selenohomocysteine. L-Selenocystathionine + H2O <=> Selenohomocysteine + Ammonia + Pyruvate (R04941, EC 4.4.1.13). Catalysed by cysteine-S-conjugate beta-lyase: LG71_07700; cysteine-S-conjugate beta-lyase: LG71_15785.
- Selenohomocysteine <=> L-Selenomethionine. Selenohomocysteine + 5-Methyltetrahydropteroyltri-L-glutamate <=> L-Selenomethionine + Tetrahydropteroyltri-L-glutamate (R09365, EC 2.1.1.13, 2.1.1.14). Catalysed by 5-methyltetrahydrofolate--homocysteine methyltransferase: metH; 5-methyltetrahydropteroyltriglutamate--homocysteine methyltransferase: LG71_05110, LG71_14400.
- L-Selenomethionine <=> Selenomethionyl-tRNA(Met). ATP + L-Selenomethionine + tRNA(Met) <=> AMP + Diphosphate + Selenomethionyl-tRNA(Met) (R04773, EC 6.1.1.10). Catalysed by methionyl-tRNA synthetase: metG (LG71_12670).
- L-Selenocysteine <=> L-Selenocystathionine. O-Succinyl-L-homoserine + L-Selenocysteine <=> L-Selenocystathionine + Succinate (R04946, EC 2.5.1.48). Catalysed by cystathionine gamma-synthase: LG71_04695.
- GA2 <=> Lactosylceramide. GA2 + H2O <=> Lactosylceramide + N-Acetyl-D-galactosamine (R03492, EC 3.2.1.52). Catalysed by hexosaminidase: LG71_00090.
- 2',3'-Cyclic GMP <=> Guanosine 3'-phosphate. 2',3'-Cyclic GMP + H2O <=> Guanosine 3'-phosphate (R05135, EC 3.1.4.16). Catalysed by 2',3'-cyclic-nucleotide 2'-phosphodiesterase / 3'-nucleotidase: cpdB.
- Guanosine 3'-phosphate <=> Guanosine. Guanosine 3'-phosphate + H2O <=> Guanosine + Orthophosphate (R02148, EC 3.1.3.6). Catalysed by 2',3'-cyclic-nucleotide 2'-phosphodiesterase / 3'-nucleotidase: cpdB; 5'/3'-nucleotidase: LG71_04045, surE.
- trans-3-Chloroacrylic acid <=> trans-3-Chloroallyl aldehyde. trans-3-Chloroallyl aldehyde + H2O <=> trans-3-Chloroacrylic acid + 2 H+ (R05237, EC 1.2.1.3). Catalysed by aldehyde dehydrogenase (NAD+): LG71_16175.
- trans-3-Chloroallyl aldehyde <=> trans-3-Chloro-2-propene-1-ol. trans-3-Chloro-2-propene-1-ol + NAD+ <=> trans-3-Chloroallyl aldehyde + NADH + H+ (R05233, EC 1.1.1.1). Catalysed by alcohol dehydrogenase: LG71_04580; S-(hydroxymethyl)glutathione dehydrogenase / alcohol dehydrogenase: LG71_16010; acetaldehyde dehydrogenase / alcohol dehydrogenase: LG71_15130; alcohol dehydrogenase, propanol-preferring: LG71_09060, adhP; alcohol dehydrogenase: LG71_02165.
- cis-3-Chloroacrylic acid <=> cis-3-Chloroallyl aldehyde. cis-3-Chloroallyl aldehyde + H2O <=> cis-3-Chloroacrylic acid + 2 H+ (R05238, EC 1.2.1.3). Catalysed by aldehyde dehydrogenase (NAD+): LG71_16175.
- cis-3-Chloroallyl aldehyde <=> cis-3-Chloro-2-propene-1-ol. cis-3-Chloro-2-propene-1-ol + NAD+ <=> cis-3-Chloroallyl aldehyde + NADH + H+ (R05234, EC 1.1.1.1). Catalysed by alcohol dehydrogenase: LG71_04580; S-(hydroxymethyl)glutathione dehydrogenase / alcohol dehydrogenase: LG71_16010; acetaldehyde dehydrogenase / alcohol dehydrogenase: LG71_15130; alcohol dehydrogenase, propanol-preferring: LG71_09060, adhP; alcohol dehydrogenase: LG71_02165.
- Chloroacetic acid <=> Chloroacetaldehyde. Chloroacetaldehyde + NAD+ + H2O <=> Chloroacetic acid + NADH + H+ (R05286, EC 1.2.1.3). Catalysed by aldehyde dehydrogenase (NAD+): LG71_16175.
- cis-2-Chloro-4-carboxymethylenebut-2-en-1,4-olide <=> 2-Chloromaleylacetate. cis-2-Chloro-4-carboxymethylenebut-2-en-1,4-olide + H2O <=> 2-Chloromaleylacetate (R05511, EC 3.1.1.45). Catalysed by carboxymethylenebutenolidase: LG71_05120.
- 4-Chlorocatechol <=> 5-Chloro-2-hydroxymuconic semialdehyde. 4-Chlorocatechol + Oxygen <=> 5-Chloro-2-hydroxymuconic semialdehyde (R05406, EC 1.13.11.2). Catalysed by catechol 2,3-dioxygenase: LG71_12250.
- D-Arabitol <=> D-Xylulose. D-Arabitol + NAD+ <=> D-Xylulose + NADH + H+ (R05604, EC 1.1.1.11). Catalysed by D-arabinitol 4-dehydrogenase: LG71_11730.
- Reduced riboflavin <=> Riboflavin. Reduced riboflavin + NADP+ <=> Riboflavin + NADPH + H+ (R05707, EC 1.5.1.41). Catalysed by NAD(P)H-flavin reductase: fre.
- Cobalt-precorrin 3 <=> Cobalt-precorrin 4. Cobalt-precorrin 3 + S-Adenosyl-L-methionine <=> Cobalt-precorrin 4 + S-Adenosyl-L-homocysteine (R05809, EC 2.1.1.131). Catalysed by precorrin-3B C17-methyltransferase / cobalt-factor III methyltransferase: cbiH.
- L-Allothreonine <=> Glycine. L-Allothreonine <=> Glycine + Acetaldehyde (R06171, EC 4.1.2.48). Catalysed by threonine aldolase: LG71_20195.
- 15(S)-HPETE <=> Arachidonate. Arachidonate + Oxygen <=> 15(S)-HPETE (R01593, EC 1.13.11.33). Catalysed by arachidonate 15-lipoxygenase: LG71_25915.
- 1-(1-Alkenyl)-sn-glycero-3-phosphoethanolamine <=> O-1-Alk-1-enyl-2-acyl-sn-glycero-3-phosphoethanolamine. O-1-Alk-1-enyl-2-acyl-sn-glycero-3-phosphoethanolamine + H2O <=> 1-(1-Alkenyl)-sn-glycero-3-phosphoethanolamine + Carboxylate (R07379, EC 3.1.1.4). Catalysed by phospholipase A1/A2: LG71_05065.
- (R)-Lipoate <=> Lipoyl-AMP. ATP + (R)-Lipoate <=> Diphosphate + Lipoyl-AMP (R07770, EC 6.3.1.20). Catalysed by lipoate---protein ligase: lplA.
- 2-Fluorobenzoate <=> 2-Fluorocyclohexadiene-cis,cis-1,2-diol-1-carboxylate. 2-Fluorobenzoate + NADH + H+ + Oxygen <=> 2-Fluorocyclohexadiene-cis,cis-1,2-diol-1-carboxylate + NAD+ (R08100, EC 1.14.12.10). Catalysed by benzoate/toluate 1,2-dioxygenase subunit alpha: LG71_16195; benzoate/toluate 1,2-dioxygenase subunit beta: LG71_16200; benzoate/toluate 1,2-dioxygenase reductase component: LG71_16205.
- 3-Fluorobenzoate <=> 5-Fluorocyclohexadiene-cis,cis-1,2-diol-1-carboxylate. 3-Fluorobenzoate + NADH + H+ + Oxygen <=> 5-Fluorocyclohexadiene-cis,cis-1,2-diol-1-carboxylate + NAD+ (R08109, EC 1.14.12.10). Catalysed by benzoate/toluate 1,2-dioxygenase subunit alpha: LG71_16195; benzoate/toluate 1,2-dioxygenase subunit beta: LG71_16200; benzoate/toluate 1,2-dioxygenase reductase component: LG71_16205.
- 5-Fluorocyclohexadiene-cis,cis-1,2-diol-1-carboxylate <=> 4-Fluorocatechol. 5-Fluorocyclohexadiene-cis,cis-1,2-diol-1-carboxylate + NAD+ <=> 4-Fluorocatechol + NADH + CO2 + H+ (R08112, EC 1.3.1.25). Catalysed by dihydroxycyclohexadiene carboxylate dehydrogenase: benD.
- 4-Fluorocatechol <=> 3-Fluoro-cis,cis-muconate. 4-Fluorocatechol + Oxygen <=> 3-Fluoro-cis,cis-muconate (R08115, EC 1.13.11.1). Catalysed by catechol 1,2-dioxygenase: LG71_13750, LG71_16190.
- 3-Fluoro-cis,cis-muconate <=> 4-Fluoromuconolactone (R08116, EC 5.5.1.1). Catalysed by muconate cycloisomerase: LG71_13740.
- 4-Fluoromuconolactone <=> 2-Maleylacetate. 4-Fluoromuconolactone + H2O <=> 2-Maleylacetate + Hydrofluoric acid (R08121, EC 3.1.1.45). Catalysed by carboxymethylenebutenolidase: LG71_05120.
- 4-Fluorobenzoate <=> 4-Fluorocyclohexadiene-cis,cis-1,2-diol-1-carboxylate. 4-Fluorobenzoate + NADH + H+ + Oxygen <=> 4-Fluorocyclohexadiene-cis,cis-1,2-diol-1-carboxylate + NAD+ (R08110, EC 1.14.12.10). Catalysed by benzoate/toluate 1,2-dioxygenase subunit alpha: LG71_16195; benzoate/toluate 1,2-dioxygenase subunit beta: LG71_16200; benzoate/toluate 1,2-dioxygenase reductase component: LG71_16205.
- 4-Fluorocyclohexadiene-cis,cis-1,2-diol-1-carboxylate <=> 4-Fluorocatechol. 4-Fluorocyclohexadiene-cis,cis-1,2-diol-1-carboxylate + NAD+ <=> 4-Fluorocatechol + NADH + CO2 + H+ (R08113, EC 1.3.1.25). Catalysed by dihydroxycyclohexadiene carboxylate dehydrogenase: benD.
- N-Acetyl-D-galactosamine <=> N-Acetyl-D-galactosamine 6-phosphate. N-Acetyl-D-galactosamine + Protein N(pi)-phospho-L-histidine <=> N-Acetyl-D-galactosamine 6-phosphate + Protein histidine (R08366, EC 2.7.1.-). Catalysed by N-acetylgalactosamine PTS system EIIA component: LG71_00885; N-acetylgalactosamine PTS system EIIB component: LG71_00870; N-acetylgalactosamine PTS system EIIC component: LG71_00875; N-acetylgalactosamine PTS system EIID component: LG71_00880.
- D-Galactosamine <=> D-Galactosamine 6-phosphate. D-Galactosamine + Protein N(pi)-phospho-L-histidine <=> D-Galactosamine 6-phosphate + Protein histidine (R08367, EC 2.7.1.-). Catalysed by N-acetylgalactosamine PTS system EIIA component: LG71_00885.
- Ethanol <=> Acetaldehyde. Ethanol + Ubiquinone <=> Acetaldehyde + Ubiquinol (R09479, EC 1.1.5.5). Catalysed by alcohol dehydrogenase (quinone), dehydrogenase subunit: LG71_25665; alcohol dehydrogenase (quinone), cytochrome c subunit: LG71_00075, LG71_14865.
- FADH2 <=> FAD. FADH2 + NAD+ <=> FAD + NADH + H+ (R09748, EC 1.5.1.36). Catalysed by flavin reductase (NADH): hpaC.
- Reduced riboflavin <=> Riboflavin. Reduced riboflavin + NAD+ <=> Riboflavin + NADH + H+ (R09750, EC 1.5.1.36, 1.5.1.41). Catalysed by flavin reductase (NADH): hpaC; NAD(P)H-flavin reductase: fre.
- 1D-chiro-Inositol <=> 1-Keto-D-chiro-inositol. 1D-chiro-Inositol + NAD+ <=> 1-Keto-D-chiro-inositol + NADH + H+ (R09951, EC 1.1.1.369). Catalysed by myo-inositol 2-dehydrogenase / D-chiro-inositol 1-dehydrogenase: LG71_03810.
- Linamarin <=> Acetone cyanohydrin. Linamarin + H2O <=> Acetone cyanohydrin + beta-D-Glucose (R10040, EC 3.2.1.21). Catalysed by beta-glucosidase: LG71_05115, LG71_12615, LG71_16535.
- Biotin sulfoxide <=> Biotin. Biotin sulfoxide + NADPH + H+ <=> Biotin + NADP+ + H2O (R10127, EC 1.-.-.-). Catalysed by biotin/methionine sulfoxide reductase: LG71_01985.
- 2-Dehydro-3-deoxy-L-fuconate <=> 2,4-Diketo-3-deoxy-L-fuconate. 2-Dehydro-3-deoxy-L-fuconate + NAD+ <=> 2,4-Diketo-3-deoxy-L-fuconate + NADH + H+ (R10690, EC 1.1.1.434). Catalysed by 2-dehydro-3-deoxy-L-fuconate 4-dehydrogenase: LG71_02990.
- Propane-1,2-diol <=> Hydroxyacetone. Propane-1,2-diol + NAD+ <=> Hydroxyacetone + NADH + H+ (R10717, EC 1.1.1.6). Catalysed by glycerol dehydrogenase: gldA.
- L-Allothreonine <=> L-2-Amino-3-oxobutanoic acid. L-Allothreonine + NADP+ <=> L-2-Amino-3-oxobutanoic acid + NADPH + H+ (R10851, EC 1.1.1.381). Catalysed by 3-hydroxy acid dehydrogenase / malonic semialdehyde reductase: LG71_16615.
- (S)-2-Aminobutanoate <=> 2-Oxobutanoate. (S)-2-Aminobutanoate + 2-Oxoglutarate <=> 2-Oxobutanoate + L-Glutamate (R10991, EC 2.6.1.42). Catalysed by branched-chain amino acid aminotransferase: LG71_04845.
- (S)-2-Aminobutanoate <=> gamma-L-Glutamyl-L-2-aminobutyrate. ATP + L-Glutamate + (S)-2-Aminobutanoate <=> ADP + Orthophosphate + gamma-L-Glutamyl-L-2-aminobutyrate (R10993, EC 6.3.2.2). Catalysed by glutamate---cysteine ligase: LG71_09875.
- gamma-L-Glutamyl-L-2-aminobutyrate <=> Ophthalmate. ATP + gamma-L-Glutamyl-L-2-aminobutyrate + Glycine <=> ADP + Orthophosphate + Ophthalmate (R10994, EC 6.3.2.3). Catalysed by glutathione synthase: LG71_08615.
- (R)-Lipoate <=> Enzyme N6-(lipoyl)lysine. ATP + (R)-Lipoate + [Lipoyl-carrier protein]-L-lysine <=> Protein N6-(lipoyl)lysine + AMP + Diphosphate (R11143, EC 6.3.1.20). Catalysed by lipoate---protein ligase: lplA.
- Oxamate <=> Oxalate. Oxamate + H2O <=> Oxalate + Ammonia (R11617, EC 3.5.1.126). Catalysed by oxamate amidohydrolase: LG71_23955.
- H. pylori KDO2-lipid IVA <=> Stearoyl-KDO2-lipid IVA. Octadecanoyl-[acyl-carrier protein] + H. pylori KDO2-lipid IVA <=> Stearoyl-KDO2-lipid IVA + Acyl-carrier protein (R12193, EC 2.3.1.-). Catalysed by Kdo2-lipid IVA lauroyltransferase/acyltransferase: LG71_18730, LG71_19100.
- Acyl-[acyl-carrier protein] <=> Acyl phosphate. Acyl-[acyl-carrier protein] + Orthophosphate <=> Acyl phosphate + Acyl-carrier protein (R12240, EC 2.3.1.274). Catalysed by phosphate acyltransferase: LG71_26425.
- (R)-Lipoate <=> Lipoylprotein. ATP + (R)-Lipoate + Glycine cleavage system H <=> Lipoylprotein + AMP + Diphosphate (R12433, EC 6.3.1.20). Catalysed by lipoate---protein ligase: lplA.
- Dihydrolipoate <=> Dihydrolipoyl-AMP. ATP + Dihydrolipoate <=> Dihydrolipoyl-AMP + Diphosphate (R12434). Catalysed by lipoate---protein ligase: lplA.
- Daidzin <=> Daidzein. Daidzin + H2O <=> Daidzein + beta-D-Glucose (R13051, EC 3.2.1.21). Catalysed by beta-glucosidase: LG71_05115, LG71_12615, LG71_16535.
- beta-L-Fucopyranose <=> L-Fucono-1,5-lactone. beta-L-Fucopyranose + NADP+ <=> L-Fucono-1,5-lactone + NADPH + H+ (R13105, EC 1.1.1.435). Catalysed by L-fucose dehydrogenase: LG71_02970.
- Acyl-[acyl-carrier protein] + Malonyl-[acyl-carrier protein] <=> 3-Oxoacyl-[acyl-carrier protein] + CO2 + Acyl-carrier protein (R02768, EC 2.3.1.179, 2.3.1.41). Catalysed by 3-oxoacyl-[acyl-carrier-protein] synthase I: LG71_11630; 3-oxoacyl-[acyl-carrier-protein] synthase II: LG71_06190, LG71_18915.

## Other genes on the map
- LG71_26535: cyd operon protein YbgT [K00424; EC 7.1.1.7]
- LG71_04295: F0F1 ATP synthase subunit A [K02108]
- LG71_04285: F0F1 ATP synthase subunit B [K02109]
- LG71_04290: ATP F0F1 synthase subunit C [K02110]
- LG71_04275: F0F1 ATP synthase subunit alpha [K02111; EC 7.1.2.2, 7.2.2.1]
- LG71_04265: F0F1 ATP synthase subunit beta [K02112; EC 7.1.2.2, 7.2.2.1]
- LG71_04280: ATP F0F1 synthase subunit delta [K02113]
- atpC (LG71_04260): F0F1 ATP synthase subunit epsilon [K02114]
- LG71_04270: F0F1 ATP synthase subunit gamma [K02115]
- LG71_23180: cytochrome o ubiquinol oxidase subunit III [K02299]
- LG71_23185: cytochrome o ubiquinol oxidase subunit IV [K02300]
- nagB (LG71_21595): glucosamine-6-phosphate deaminase [K02564; EC 3.5.99.6]
- LG71_12255: hypothetical protein [K02639]
- LG71_03220: ADP-heptose--LPS heptosyltransferase [K02841; EC 2.4.99.23]
- LG71_03225: ADP-heptose--LPS heptosyltransferase [K02843; EC 2.4.99.24]
- LG71_03340: glucosyltransferase I RfaG [K02844; EC 2.4.1.-]
- LG71_03315: hypothetical protein [K02847; EC 2.4.99.26]
- LG71_03335: lipopolysaccharide core heptose(I) kinase RfaP [K02848; EC 2.7.1.235]
- LG71_03345: lipopolysaccharide core heptosyltransferase RfaQ [K02849; EC 2.4.99.25]
- LG71_03325: lipopolysaccharide biosynthesis protein [K02850; EC 2.7.1.-]
- LG71_03330: lipopolysaccharide 1,3-galactosyltransferase [K03275; EC 2.4.1.-]
- LG71_07885: cytochrome C [K03532]
- LG71_14650: peptidoglycan synthase [K03587; EC 3.4.16.4]
- LG71_24665: cell division protein FtsI [K03587; EC 3.4.16.4]
- mtgA (LG71_01250): monofunctional biosynthetic peptidoglycan transglycosylase [K03814; EC 2.4.99.28]
- LG71_18850: NADH dehydrogenase [K03885; EC 1.6.5.9]
- mrcB (LG71_24315): penicillin-binding protein 1B [K05365; EC 2.4.99.28, 3.4.16.4]
- mrcA (LG71_02915): carboxypeptidase/penicillin-binding protein 1A [K05366; EC 2.4.99.28, 3.4.16.4]
- LG71_10955: penicillin-binding protein 1C [K05367; EC 2.4.99.28]
- LG71_21745: penicillin-binding protein 2 [K05515; EC 3.4.16.4]
- LG71_13140: D-alanyl-D-alanine carboxypeptidase [K07258; EC 3.4.16.4]
- LG71_20380: peptidase M15 [K07258; EC 3.4.16.4]
- LG71_21760: D-alanyl-D-alanine carboxypeptidase [K07258; EC 3.4.16.4]
- LG71_01120: serine-type D-Ala-D-Ala carboxypeptidase [K07259; EC 3.4.16.4, 3.4.21.-]
- LG71_00970: hypothetical protein [K24843]

## Modules complete in this genome
- Valine/isoleucine biosynthesis, pyruvate => valine / 2-oxobutanoate => isoleucine (M00019)
- Serine biosynthesis, glycerate-3P => serine (M00020)
- Cysteine biosynthesis, serine => cysteine (M00021)
- Shikimate pathway, phosphoenolpyruvate + erythrose-4P => chorismate (M00022)
- Tryptophan biosynthesis, chorismate => tryptophan (M00023)
- Phenylalanine biosynthesis, chorismate => phenylpyruvate => phenylalanine (M00024)
- Tyrosine biosynthesis, chorismate => HPP => tyrosine (M00025)
- Riboflavin biosynthesis, plants and bacteria, GTP => riboflavin/FMN/FAD (M00125)
- Tetrahydrofolate biosynthesis, GTP => THF (M00126)
- Fumarate reductase, prokaryotes (M00150)
- C10-C20 isoprenoid biosynthesis, bacteria (M00364)
- Histidine biosynthesis, PRPP => histidine (M00026)
- Ornithine biosynthesis, glutamate => ornithine (M00028)
- Thiamine biosynthesis, prokaryotes, AIR (+ DXP/tyrosine) => TMP/TPP (M00127)
- De novo purine biosynthesis, PRPP + glutamine => IMP (M00048)
- Adenine ribonucleotide biosynthesis, IMP => ADP,ATP (M00049)
- Guanine ribonucleotide biosynthesis, IMP => GDP,GTP (M00050)
- De novo pyrimidine biosynthesis, glutamine (+ PRPP) => UMP (M00051)
- Pyrimidine ribonucleotide biosynthesis, UMP => UDP/UTP,CDP/CTP (M00052)
- Deoxyribonucleotide biosynthesis, ADP/GDP/CDP/UDP => dATP/dGTP/dCTP/dUTP (M00053)
- Methionine salvage pathway (M00034)
- beta-Oxidation, acyl-CoA synthesis (M00086)
- Polyamine biosynthesis, arginine => agmatine => putrescine => spermidine (M00133)
- GABA biosynthesis, prokaryotes, putrescine => GABA (M00136)
- KDO2-lipid A biosynthesis, Raetz pathway, LpxL-LpxM type (M00060)
- Glucuronate degradation, glucuronate => pyruvate + glyceraldehyde-3P (M00061)
- CMP-KDO biosynthesis, ribulose-5P => CMP-KDO (M00063)
- ADP-LDmanHep biosynthesis, sedoheptulose-7P => ADP-LDmanHep (M00064)
- Cytochrome bd ubiquinol oxidase (M00153)
- Formaldehyde assimilation, ribulose monophosphate pathway (M00345)
- Histidine degradation, histidine => N-formiminoglutamate => glutamate (M00045)
- NADH:quinone oxidoreductase, prokaryotes (M00144)
- Succinate dehydrogenase, prokaryotes (M00149)
- Citrate cycle, first carbon oxidation, oxaloacetate => 2-oxoglutarate (M00010)
- Citrate cycle, second carbon oxidation, 2-oxoglutarate => oxaloacetate (M00011)
- Glyoxylate cycle (M00012)
- Glycolysis, core module involving three-carbon compounds (M00002)
- Gluconeogenesis, oxaloacetate => fructose-6P (M00003)
- Pentose phosphate pathway (Pentose phosphate cycle) (M00004)
- PRPP biosynthesis, ribose-5P => PRPP (M00005)
- Pentose phosphate pathway, oxidative phase, glucose-6P => ribulose-5P (M00006)
- Glycolysis (Embden-Meyerhof pathway), glucose => pyruvate (M00001)
- NAD biosynthesis, aspartate => quinolinate => NAD (M00115)
- Menaquinone biosynthesis, chorismate (+ polyprenyl-PP) => menaquinol (M00116)
- Ubiquinone biosynthesis, prokaryotes, chorismate (+ polyprenyl-PP) => ubiquinol (M00117)
- Glutathione biosynthesis, glutamate => glutathione (M00118)
- Pantothenate biosynthesis, valine/L-aspartate => pantothenate (M00119)
- Pentose phosphate pathway, non-oxidative phase, fructose-6P => ribose-5P (M00007)
- Entner-Doudoroff pathway, glucose-6P => glyceraldehyde-3P + pyruvate (M00008)
- Citrate cycle (TCA cycle, Krebs cycle) (M00009)
- Proline biosynthesis, glutamate => proline (M00015)
- Lysine biosynthesis, succinyl-DAP pathway, aspartate => lysine (M00016)
- Methionine biosynthesis, aspartate => homoserine => methionine (M00017)
- Threonine biosynthesis, aspartate => homoserine => threonine (M00018)
- Coenzyme A biosynthesis, pantothenate => CoA (M00120)
- Heme biosynthesis, plants and bacteria, glutamate => heme (M00121)
- Cobalamin biosynthesis, cobyrinate a,c-diamide => cobalamin (M00122)
- Biotin biosynthesis, pimeloyl-ACP/CoA => biotin (M00123)
- Pyridoxal phosphate biosynthesis, erythrose-4P => pyridoxal-P (M00124)
- C5 isoprenoid biosynthesis, non-mevalonate pathway (M00096)
- Assimilatory sulfate reduction, sulfate => H2S (M00176)
- Trans-cinnamate degradation, trans-cinnamate => acetyl-CoA (M00545)
- UDP-Glc biosynthesis, Glc => UDP-Glc (M00549)
- Betaine biosynthesis, choline => betaine (M00555)
- Glycine cleavage system (M00621)
- Galactose degradation, Leloir pathway, galactose => alpha-D-glucose-1P (M00632)
- Und-P-alpha-L-Ara4N biosynthesis, UDP-Glc => UDP-L-Ara4FN => Und-P-alpha-L-Ara4N (M00761)
- Cytochrome o ubiquinol oxidase (M00417)
- Assimilatory nitrate reduction, nitrate => ammonia (M00531)
- UDP-Gal biosynthesis, Gal => UDP-Gal (M00554)
- Dissimilatory nitrate reduction, nitrate => ammonia (M00530)
- Benzoate degradation, benzoate => catechol / methylbenzoate => methylcatechol (M00551)
- Catechol ortho-cleavage, catechol => 3-oxoadipate (M00568)
- Isoleucine biosynthesis, threonine => 2-oxobutanoate => isoleucine (M00570)
- Pimeloyl-ACP biosynthesis, BioC-BioH pathway, malonyl-ACP => pimeloyl-ACP (M00572)
- Galacturonate degradation, bacteria, galacturonate => pyruvate + glyceraldehyde-3P (M00631)
- Catechol meta-cleavage, catechol => acetyl-CoA / 4-methylcatechol => propanoyl-CoA (M00569)
- F-type ATPase, prokaryotes and chloroplasts (M00157)
- Phosphate acetyltransferase-acetate kinase pathway, acetyl-CoA => acetate (M00579)
- Pentose phosphate pathway, archaea, fructose-6P => ribose-5P (M00580)
- Leucine biosynthesis, 2-oxoisovalerate => 2-oxoisocaproate (M00432)
- Fatty acid biosynthesis, initiation (M00082)
- Fatty acid biosynthesis, elongation (M00083)
- CAM (Crassulacean acid metabolism), dark (M00168)
- Pyruvate oxidation, pyruvate => acetyl-CoA (M00307)
- beta-Oxidation (M00087)
- Phosphatidylethanolamine (PE) biosynthesis, PA => PS => PE (M00093)
- Arginine biosynthesis, ornithine => arginine (M00844)
- Siroheme biosynthesis, glutamyl-tRNA => siroheme (M00846)
- Glycogen degradation, glycogen => glucose-6P (M00855)
- Glycogen biosynthesis, glucose-1P => glycogen/starch (M00854)
- Lipoic acid biosynthesis, plants and bacteria, octanoyl-ACP => dihydrolipoyl-E2/H (M00881)
- Molybdenum cofactor biosynthesis, GTP => molybdenum cofactor (M00880)
- Phenylacetate degradation, phenylaxetate => acetyl-CoA/succinyl-CoA (M00878)
- Pyrimidine deoxyribonucleotide biosynthesis, UDP => dTTP (M00938)
- Pyrimidine degradation, uracil => 3-hydroxypropanoate (M00939)
- Betaine degradation, bacteria, betaine => pyruvate (M00975)
- Hydroxyproline degradation, trans-4-hydroxy-L-proline => 2-oxoglutarate (M00948)
- Proline degradation, proline => glutamate (M00970)
- Lysine degradation, bacteria, L-lysine => succinate (M00956)
- Guanine ribonucleotide degradation, GMP => Urate (M00959)
- UDP-GlcNAc biosynthesis, prokaryotes, Fru-6P => UDP-GlcNAc (M00909)
- Adenine ribonucleotide degradation, AMP => Urate (M00958)
- Thiamine salvage pathway, HMP/HET => TMP (M00899)
- Ubiquinone biosynthesis, O2-independent, prokaryotes, chorismate (+ polyprenyl-PP) => ubiquinol (M00989)
- UDP-MurNAc biosynthesis, Fru-6P => UDP-MurNAc (M00995)
- PreQ1 biosynthesis, GTP => 7-Aminomethyl-7-deazaguanine (M00988)
- UDP-ManNAcA biosynthesis, UDP-GlcNAc => UDP-ManNAcA (M01014)
- UDP-Galf biosynthesis, UDP-Glc => UDP-Galf (M01004)
- dTDP-D-Fuc4NAc biosynthesis, Glc-1P => dTDP-D-Fuc4NAc (M01025)
- Methylcitrate cycle (M00982)
- GDP-Man biosynthesis, Fru-6P => GDP-Man (M01000)

## Related pathways
- Glycolysis / Gluconeogenesis; Citrate cycle (TCA cycle); Pentose phosphate pathway; Pentose and glucuronate interconversions; Fructose and mannose metabolism; Galactose metabolism; Ascorbate and aldarate metabolism; Fatty acid biosynthesis; Fatty acid degradation; Ubiquinone and other terpenoid-quinone biosynthesis; Oxidative phosphorylation; Arginine biosynthesis; Purine metabolism; Pyrimidine metabolism; Alanine, aspartate and glutamate metabolism; Glycine, serine and threonine metabolism; Monobactam biosynthesis; Cysteine and methionine metabolism; Valine, leucine and isoleucine degradation; Valine, leucine and isoleucine biosynthesis; Lysine biosynthesis; Lysine degradation; Arginine and proline metabolism; Carbapenem biosynthesis; Histidine metabolism; Tyrosine metabolism; Phenylalanine metabolism; Chlorocyclohexane and chlorobenzene degradation; Benzoate degradation; Fluorobenzoate degradation; Tryptophan metabolism; Phenylalanine, tyrosine and tryptophan biosynthesis; Novobiocin biosynthesis; beta-Alanine metabolism; Taurine and hypotaurine metabolism; Phosphonate and phosphinate metabolism; Selenocompound metabolism; Cyanoamino acid metabolism; D-Amino acid metabolism; Glutathione metabolism; Starch and sucrose metabolism; Other glycan degradation; Amino sugar and nucleotide sugar metabolism; Streptomycin biosynthesis; Polyketide sugar unit biosynthesis; Acarbose and validamycin biosynthesis; Lipopolysaccharide biosynthesis; O-Antigen nucleotide sugar biosynthesis; O-Antigen repeat unit biosynthesis; Exopolysaccharide biosynthesis; Peptidoglycan biosynthesis; Teichoic acid biosynthesis; Glycerolipid metabolism; Inositol phosphate metabolism; Glycerophospholipid metabolism; Ether lipid metabolism; Arachidonic acid metabolism; alpha-Linolenic acid metabolism; Sphingolipid metabolism; Pyruvate metabolism; Dioxin degradation; Xylene degradation; Toluene degradation; Chloroalkane and chloroalkene degradation; Naphthalene degradation; Aminobenzoate degradation; Glyoxylate and dicarboxylate metabolism; Nitrotoluene degradation; Propanoate metabolism; Styrene degradation; Butanoate metabolism; C5-Branched dibasic acid metabolism; One carbon pool by folate; Methane metabolism; Carbon fixation by Calvin cycle; Other carbon fixation pathways; Thiamine metabolism; Riboflavin metabolism; Vitamin B6 metabolism; Nicotinate and nicotinamide metabolism; Pantothenate and CoA biosynthesis; Biotin metabolism; Lipoic acid metabolism; Folate biosynthesis; Porphyrin metabolism; Terpenoid backbone biosynthesis; Pinene, camphor and geraniol degradation; Nitrogen metabolism; Sulfur metabolism; Caprolactam degradation; Degradation of flavonoids; Biosynthesis of various plant secondary metabolites; Biosynthesis of unsaturated fatty acids; Biosynthesis of siderophore group nonribosomal peptides
